# Cardiolipin Biosynthesis CL(14:0/17:0/18:0/20:0) (SMP0629022)

Organism: Rattus norvegicus
Category: Metabolite Pathway / Metabolic
Propagated by homology from SMP0200326

## Summary
Cardiolipin (CL) is an important component of the inner mitochondrial membrane where it constitutes about 20% of the total lipid composition. It is essential for the optimal function of numerous enzymes that are involved in mitochondrial energy metabolism (Wikipedia). Cardiolipin biosynthesis occurs mainly in the mitochondria, but there also exists an alternative synthesis route for CDP-diacylglycerol that takes place in the endoplasmic reticulum. This second route may supplement this pathway. All membrane-localized enzymes are coloured dark green in the image. First, dihydroxyacetone phosphate (or glycerone phosphate) from glycolysis is used by the cytosolic enzyme glycerol-3-phosphate dehydrogenase [NAD(+)] to synthesize sn-glycerol 3-phosphate. Second, the mitochondrial outer membrane enzyme glycerol-3-phosphate acyltransferase esterifies an acyl-group to the sn-1 position of sn-glycerol 3-phosphate to form 1-acyl-sn-glycerol 3-phosphate (lysophosphatidic acid or LPA). Third, the enzyme 1-acyl-sn-glycerol-3-phosphate acyltransferase converts LPA into phosphatidic acid (PA or 1,2-diacyl-sn-glycerol 3-phosphate) by esterifying an acyl-group to the sn-2 position of the glycerol backbone. PA is then transferred to the inner mitochondrial membrane to continue cardiolipin synthesis. Fourth, magnesium-dependent phosphatidate cytidylyltransferase catalyzes the conversion of PA into CDP-diacylglycerol. Fifth, CDP-diacylglycerol--glycerol-3-phosphate 3-phosphatidyltransferase synthesizes phosphatidylglycerophosphate (PGP). Sixth, phosphatidylglycerophosphatase and protein-tyrosine phosphatase dephosphorylates PGP to form phosphatidylglycerol (PG). Last, cardiolipin synthase catalyzes the synthesis of cardiolipin by transferring a phosphatidyl group from a second CDP-diacylglycerol to PG. It requires a divalent metal cation cofactor.

## References
PMID 15057822, PMID 22673903, PMID 15489334, PMID 15632090